A KEGG organism pathway
Organism: Riemerella anatipestifer RA-CH-2 (Prokaryotes > Bacteria > Bacteroidota > Riemerella)
The steps and any description are KEGG's general ones. This genome's genes are matched to them by orthology.

Interactions and regulation (reference wiring, genes placed by orthology)
* G148_0503 [acrA]/G148_0598 [acrA] binds G148_0502 [acrB]/G148_0599 [acrB].
* The complex of G148_0503 [acrA]/G148_0598 [acrA] + G148_0502 [acrB]/G148_0599 [acrB] binds G148_0597 [tolC].
* G148_1006 [lpxA] activates KDO2-lipid A.

Genes
* G148_1670: hypothetical protein [K03760; EC 2.7.8.43]
* G148_0472: hypothetical protein [K06079]
* G148_0748: hypothetical protein [K01448; EC 3.5.1.28]
* G148_0665: Trypsin-like serine protease, typically periplasmic, containing C-terminal PDZ domain [K04771; EC 3.4.21.107]
* G148_1570: Peptidyl-prolyl cis-trans isomerase (rotamase) - cyclophilin family [K03767; EC 5.2.1.8]
* G148_0503: hypothetical protein [K03585]
* G148_0598: hypothetical protein [K03585]
* G148_0502: Cation/multidrug efflux pump [K18138]
* G148_0599: Cation/multidrug efflux pump [K18138]
* G148_0597: hypothetical protein [K12340]
* G148_1006: Acyl-[acyl carrier protein]--UDP-N-acetylglucosamine O-acyltransferase [K00677; EC 2.3.1.129]

Name of this pathway: Cationic antimicrobial peptide (CAMP) resistance - Riemerella anatipestifer RA-CH-2
KEGG pathway rae01503
Class: Human Diseases > Drug resistance: antimicrobial

Cationic antimicrobial peptides (CAMPs) play an important role in host defense against microbial infection and are key components of the innate immune response. These are found among all classes of life ranging from prokaryotes to humans. In addition to the natural peptides, thousands of synthetic variants have been produced. CAMPs weaken the integrity of the bacterial inner and outer membranes and subsequently kill bacterial cells. On the other hand, bacteria have developed a number of mechanisms against CAMPs. These resistance mechanisms include decreased affinity to CAMPs by substitution of anionic cell surface constituents with cationic molecules; biosynthesis and crosslinking of cell envelope components; external trapping mechanisms that bind or neutralize the CAMPs by direct secretion of proteins, or the release of CAMPs binding molecules from the host cell surface; membrane efflux pumps; and production of peptidases.
